iPfu, Genome-scale metabolic model of Pyrococcus furiosus Strain DSM 3638 (zhanglab/GEM-iPfu): "Glutamate metabolism"
Organism: an organism or community that the file does not name
5 reactions and 4 genes.

1. 5-phosphoribosylamine:diphosphate phospho-alpha-D-ribosyltransferase (glutamate-amidating), EC 2.4.2.14
   H2O + L-Glutamine (Gln-L) + 5-Phospho-alpha-D-ribose 1-diphosphate (PRPP) -> Diphosphate + L-Glutamic acid (Glu-L) + 5-Phospho-beta-D-ribosylamine (Pram)  (cytosol)
   Genes: PF0154

2. L-Glutamate:NADP+ oxidoreductase (deaminating), EC 1.4.1.3, 1.4.1.4, 1.4.1.13
   H2O + NADP + L-Glutamic acid (Glu-L) <-> NADPH + Ammonia + 2-Oxoglutarate (Akg) + Proton (H+)  (cytosol)
   Genes: PF1602
   Evidence: PMID 1765079, 8406037
   Note: "GDH enzyme shows preference for NADPH based on pmid:1765079"

3. 4-aminobutanoate:omega-aminotransferase (GABA-AT), EC 2.6.1.19
   2-Oxoglutarate (Akg) + 4-Aminobutanoate <-> L-Glutamic acid (Glu-L) + Succinic semialdehyde  (cytosol)
   Genes: PF1421

4. L-Glutamate:tRNA(Gln) ligase (AMP-forming), EC 6.1.1.24
   ATP + L-Glutamic acid (Glu-L) + tRNA(Gln) <-> Diphosphate + AMP + L-glutaminyl-tRNA(gln)  (cytosol)
   Genes: PF1753

5. L-glutamate:tRNA(Glu) ligase (AMP-forming), EC 6.1.1.17, 6.1.1.24
   ATP + L-Glutamic acid (Glu-L) + tRNA(Glu) <-> Diphosphate + AMP + L-Glutamyl-tRNA(Glu)  (cytosol)
   Genes: PF1753

Genes: PF1602, PF0154, PF1421, PF1753